Vitamin B2 metabolism in Escherichia coli STEC O31
Subsystem of AGORA2 Escherichia coli STEC O31, a genome-scale metabolic model of Escherichia coli STEC O31, version 2.01. It holds 14 reactions and 13 genes.

- D-ribulose 5-phosphate(2-) → 3,4-dihydroxy-2-butanone 4-phosphate + Formate + H+ in the cytosol. 3,4-Dihydroxy-2-butanone-4-phosphate synthase (EC 4.1.99.12), encoded by 754081.3.3365_6.peg.
- 4-(1-D-Ribitylamino)-5-aminouracil + 3,4-dihydroxy-2-butanone 4-phosphate → 6,7-Dimethyl-8-(1-D-ribityl)lumazine + 2 H2O + phosphate in the cytosol. riboflavin synthase (EC 2.5.1.9), encoded by 754081.3.356_8.peg.
- 2 6,7-Dimethyl-8-(1-D-ribityl)lumazine → 4-(1-D-Ribitylamino)-5-aminouracil + Riboflavin in the cytosol. riboflavin synthase (EC 2.5.1.9), encoded by 754081.3.1881_10.peg.
- ATP + Riboflavin → ADP + FMN + H+ in the cytosol. Riboflavin Kinase (EC 2.7.1.26), encoded by 754081.3.5002_19_17.peg.
- ATP + FMN + H+ → FAD + Diphosphate in the cytosol. FMN Adenylyltransferase (EC 2.7.7.2), encoded by 754081.3.5002_19_17.peg.
- FMN + H+ + NADH → Reduced FMN + NAD+ in the cytosol. FMN reductase (EC 1.5.1.29), encoded by BE44_RS18970.
- 2,5-Diamino-6-(ribosylamino)-4-(3H)-pyrimidinone 5-phosphate + H2O + H+ → 5-Amino-6-(5-phosphoribosylamino)uracil + Ammonium in the cytosol. diaminohydroxyphosphoribosylaminopryrimidine deaminase (25drapp) (EC 3.5.4.26), encoded by 754081.3.355_2_5.peg.
- 5-Amino-6-(5-phosphoribosylamino)uracil + H+ + NADPH → 5-Amino-6-(5-phosphoribitylamino)uracil + NADP+ in the cytosol. 5-amino-6-(5-phosphoribosylamino)uracil reductase (EC 1.1.1.193), encoded by 754081.3.355_2_5.peg.
- 5-Amino-6-(5-phosphoribitylamino)uracil + H2O → 4-(1-D-Ribitylamino)-5-aminouracil + phosphate in the cytosol. pyrimidine phosphatase (EC 3.1.3.-), no gene assigned.
- 4 Fe2+ + 4 H+ + O2 → 4 Fe3+ + 2 H2O in the cytosol. Ferroxidase (EC 1.16.3.1), encoded by BE44_RS19820.
- GTP + 3 H2O → 2,5-Diamino-6-hydroxy-4-(5-phosphoribosylamino)-pyrimidine + Formate + 2 H+ + Diphosphate in the cytosol. GTP cyclohydrolase II (EC 3.5.4.25), encoded by 754081.3.1398.peg.
- 2,5-Diamino-6-hydroxy-4-(5-phosphoribosylamino)-pyrimidine + H2O + H+ → 5-Amino-6-(5-phosphoribosylamino)uracil + Ammonium in the cytosol. diaminohydroxyphosphoribosylaminopyrimidine deaminase (EC 3.5.4.26), encoded by BE44_RS21965 and BE44_RS21965.
- ATP + GTP → AMP + Guanosine 3-diphosphate 5-triphosphate + H+ in the cytosol. GTP diphosphokinase (EC 2.7.6.5), encoded by BE44_RS09715 or BE44_RS05280.
- H2O + NMN → phosphate + N-Ribosylnicotinamide in the cytosol. 5-Nucleotidase (dTMP) (EC 3.1.3.35, 3.1.3.5, 3.1.3.89), encoded by BE44_RS21620 or BE44_RS02810.

Genes: 754081.3.355_2_5.peg, 754081.3.3365_6.peg, BE44_RS21965, BE44_RS19820, 754081.3.5002_19_17.peg, BE44_RS18970, 754081.3.1398.peg, BE44_RS09715, BE44_RS05280, BE44_RS21620, BE44_RS02810, 754081.3.356_8.peg, 754081.3.1881_10.peg